Exchange and demand reactions in an organism or community that the file does not name
Subsystem of GCF_900478325.1 (allons42/eBiota), a genome-scale metabolic model of an organism or community that the file does not name. It holds 228 reactions.

Boundary reactions, extracellular space, both ways: (R)-Propane-1,2-diol; D-Glucose; H2O; 2',3'-Cyclic AMP; 2',3'-Cyclic CMP; 2',3'-Cyclic GMP; 2',3'-Cyclic UMP; H+; 2-Phosphoglycolate; 3,4-Dihydroxybenzoate; 3,4-Dihydroxyphenylacetaldehyde; L-Leucine; 3'-AMP; 3'-cmp; 3'-GMP; 3-Hydroxypropanoate; 3-Oxoadipate; L-alanine-D-glutamate-meso-2,6-diaminoheptanedioate; 3'-UMP; L-Alanine; 4-Hydroxy-L-threonine; Chloride; L-alanine-D-glutamate-meso-2,6-diaminoheptanedioate-D-alanine; L-Arabinose; 4-Aminobutanoate; Acetoacetate; Acetaldehyde; N-Acetyl-D-glucosamine; Acetate; Choline; N-Acetyl-D-mannosamine; N-Acetylmuramate; N-Acetylneuraminate; Phosphate; O-Acetyl-L-serine; R Acetoin; Adenosine; Inosine; Ammonium; Adenine; Agmatine; L-Malate; D-Alanyl-D-alanine; L-Asparagine; L-Cysteine; D-Alanine; L-Glutamine; Glycine; L-Serine; L-Threonine; L-Arginine; AMP; Cys-Gly; Maltose; N-Acetyl-D-glucosamine(anhydrous)N-Acetylmuramic acid; D Arabinose; Fe3+; Ornithine; L-Ascorbate; L-Aspartate; Potassium; L-Proline; Methanol; Butyrate (n-C4:0); Calcium; N,N'-diacetylchitobiose; Magnesium; Mn2+; Co2+; Zinc; Succinate; Formate; Cold adapted KDO(2)-lipid (A); CMP; CO2; Core oligosaccharide lipid A; Cu2+; Cu+; Hydrogen cyanide; O2; L-Glutamate; Cytidine; Deoxyadenosine; Deoxyinosine; DAMP; Decanoate (n-C10:0); DCMP; Deoxycytidine; Dodecanoate (n-C12:0); DGMP; Deoxyguanosine; Dihydroxyacetone; DIMP; D-Lactate; Dimethyl sulfide; Dimethyl sulfoxide; Dopamine; D-Serine; DTMP; DUMP; Deoxyuridine; Phosphoethanolamine KDO(2)-lipid (A); Hexadecanoate (n-C16:0); Hexadecenoate (n-C16:1); Octadecanoate (n-C18:0); Octadecenoate (n-C18:1); Tetradecanoate (n-C14:0); Ethanolamine; Ethanol; H2; Formaldehyde; Fe2+; Fe(III)dicitrate; Enterochelin; Fe-enterobactin; D-Fructose; D-Fructuronate; L-Fucose; Fumarate; Sn-Glycero-3-phosphocholine; Sn-Glycero-3-phosphoethanolamine; Glycerophosphoglycerol; Sn-Glycero-3-phospho-1-inositol; Glycerophosphoserine; D-Galactose; Beta D-Galactose; Galactitol; D-Glucosamine; Reduced glutathione; D-Gluconate; D-Glucuronate 1-phosphate; D-Glucuronate; D-Glutamate; Glycerol 3-phosphate; D-Glyceraldehyde; Glycine betaine; Glycerol 2-phosphate; Glycolate; Glycerol; GMP; Guanosine; Hydrogen peroxide; Hydrogen sulfide; L-Histidine; 4-Hydroxyphenylacetate; Hypoxanthine; Hexanoate (n-C6:0); L-Isoleucine; IMP; Indole.
Boundary reactions, extracellular space, both ways: Myo-Inositol; KDO(2)-lipid IV(A); Lactose; L-alanine-L-glutamate; KDO(2)-lipid (A); L-Lactate; Maltohexaose; D-Mannose 1-phosphate; D-Mannose; 2(alpha-D-Mannosyl)-D-glycerate; Melibiose; L-Methionine; D-Mannitol; Molybdate; Methanesulfonate; Nitrous oxide; Nicotinate; NMN; Nitrite; Nitrate; Nitric oxide; Uridine; Octanoate (n-C8:0); L Ornithine; Orotate; Phenylacetaldehyde; Phenylacetic acid; (R)-Pantothenate; Propanal; Propionate (n-C3:0); Phenylpropanoate; L-Prolinylglycine; O-Phospho-L-serine; Putrescine; Pyridoxamine; Pyridoxine; Pyruvate; Quinate; Sulfate; L-Tryptophan; L-Tyrosine; L-Valine; Alpha-D-Ribose 5-phosphate; Spermidine; Thiocyanate; Urea; D-Ribose; Salmochelin-S4-Fe-III; Salmochelin-S4; D-Sorbitol; Shikimate; Sulfite; Sulfur; Sucrose; D-tartrate; Tetrathionate; Thiamin; Thymidine; Thymine; L-Threonine O-3-phosphate; Trimethylamine; Trimethylamine N-oxide; Trehalose; Thiosulfate; Tetradecenoate (n-C14:1); Phosphotyrosine; Uracil; Xanthine; Xanthosine 5'-phosphate; Xanthosine; D-Xylose; L-Xylulose.
Boundary reactions, cytosol, leaves the system: P-Cresol; 4-Hydroxy-benzyl alcohol; 5'-deoxyribose; Bis-molybdopterin guanine dinucleotide; Lipoate (protein bound); (2R,4S)-2-methyl-2,3,3,4-tetrahydroxytetrahydrofuran.